# Cardiolipin Biosynthesis CL(i-13:0/19:0/i-21:0/25:0) (PW333838)

Organism: Mus musculus
Category: Metabolic
Propagated by homology from PW247389

## Description
Cardiolipin (CL) is an important component of the inner mitochondrial membrane where it constitutes about 20% of the total lipid composition. It is essential for the optimal function of numerous enzymes that are involved in mitochondrial energy metabolism (Wikipedia). Cardiolipin biosynthesis occurs mainly in the mitochondria, but there also exists an alternative synthesis route for CDP-diacylglycerol that takes place in the endoplasmic reticulum. This second route may supplement this pathway. All membrane-localized enzymes are coloured dark green in the image. First, dihydroxyacetone phosphate (or glycerone phosphate) from glycolysis is used by the cytosolic enzyme glycerol-3-phosphate dehydrogenase [NAD(+)] to synthesize sn-glycerol 3-phosphate. Second, the mitochondrial outer membrane enzyme glycerol-3-phosphate acyltransferase esterifies an acyl-group to the sn-1 position of sn-glycerol 3-phosphate to form 1-acyl-sn-glycerol 3-phosphate (lysophosphatidic acid or LPA). Third, the enzyme 1-acyl-sn-glycerol-3-phosphate acyltransferase converts LPA into phosphatidic acid (PA or 1,2-diacyl-sn-glycerol 3-phosphate) by esterifying an acyl-group to the sn-2 position of the glycerol backbone. PA is then transferred to the inner mitochondrial membrane to continue cardiolipin synthesis. Fourth, magnesium-dependent phosphatidate cytidylyltransferase catalyzes the conversion of PA into CDP-diacylglycerol. Fifth, CDP-diacylglycerol--glycerol-3-phosphate 3-phosphatidyltransferase synthesizes phosphatidylglycerophosphate (PGP). Sixth, phosphatidylglycerophosphatase and protein-tyrosine phosphatase dephosphorylates PGP to form phosphatidylglycerol (PG). Last, cardiolipin synthase catalyzes the synthesis of cardiolipin by transferring a phosphatidyl group from a second CDP-diacylglycerol to PG. It requires a divalent metal cation cofactor.

## Proteins
Glycerol-3-phosphate dehydrogenase [NAD(+)], cytoplasmic (Gpd1, P13707); Glycerol-3-phosphate dehydrogenase [NAD(+)], cytoplasmic (Gpd1, Q5DTS5); 1-Acyl-sn-glycerol-3-phosphate acyltransferase epsilon (Agpat5, Q9D1E8); 1-acyl-sn-glycerol-3-phosphate acyltransferase epsilon (Agpat5, Q8CGN6); Phosphatidate cytidylyltransferase 2 (Cds2, Q99L43); Phosphatidate cytidylyltransferase 2 (Cds2, Q6NSU1); CDP-diacylglycerol--glycerol-3-phosphate 3-phosphatidyltransferase, mitochondrial (Pgs1, Q8BHF7); CDP-diacylglycerol--glycerol-3-phosphate 3-phosphatidyltransferase, mitochondrial (Pgs1, Q8R4R7); Phosphatidylglycerophosphatase and protein-tyrosine phosphatase 1 (Ptpmt1, Q66GT5); Phosphatidylglycerophosphatase and protein-tyrosine phosphatase 1 (Ptpmt1, Q9D622); Glycerol-3-phosphate acyltransferase; Cardiolipin synthase

## Genes in the diagram
Gpam, Crls1

## Metabolites
Coenzyme A; Cytidine monophosphate; Cytidine triphosphate; Dihydroxyacetone phosphate; Glycerol 3-phosphate; Hydrogen Ion; Isotridecanoyl-CoA; LysoPA(i-13:0/0:0); NAD; NADH; Nonadecanoyl-CoA; PG(16:0/16:0); Phosphate; Pyrophosphate; Water

## Reactions among these elements
1. Dihydroxyacetone phosphate + NADH => Glycerol 3-phosphate + NAD; catalysed by Glycerol-3-phosphate dehydrogenase [NAD(+)], cytoplasmic (Gpd1)
2. Isotridecanoyl-CoA + Glycerol 3-phosphate => Coenzyme A + LysoPA(i-13:0/0:0); catalysed by Glycerol-3-phosphate acyltransferase